Nitrogen metabolism in Faecalibacterium prausnitzii 7 (metagenomic species pangenome msp_0265)
Subsystem of Gut microbiome atlas model msp_0265, a genome-scale metabolic model of Faecalibacterium prausnitzii 7 (metagenomic species pangenome msp_0265). It holds 3 reactions.
The model file names no subsystems; reactions are grouped by the subsystem or pathway that their identifiers have in BiGG, VMH, KEGG or MetaCyc, so a group may be only a fragment of its pathway.

- NADH + 2 H+ + Hydroxylamine -> H2O + NAD + NH3 in the cytosol. Ammonia:(acceptor) oxidoreductase (EC 1.7.1.10, 1.7.99.1), no gene assigned.
- ADP + Carbamoylphosphate -> ATP + H+ + Carbamate in the cytosol. ATP:carbamate phosphotransferase (EC 2.7.2.2), no gene assigned.
- O2 + FMNH2 + Ethylnitronate -> H2O + FMN + Acetaldehyde + Nitrite in the cytosol. ethylnitronate:oxygen 2-oxidoreductase (nitrite-forming) (EC 1.13.12.16), no gene assigned.